One subsystem of KBase model GCF_000815185.1, a genome-scale metabolic model of Xanthomonas sacchari: 105 reactions and 20 genes.
The model file names no subsystems; reactions are grouped by the subsystem or pathway that their identifiers have in BiGG, VMH, KEGG or MetaCyc, so a group may be only a fragment of its pathway.

- H2O + 1-Acyl-sn-glycero-3-phosphoethanolamine hexadec-9-enoyl <-> H+ + Glycerophosphoethanolamine + hexadecenoate in the cytosol. Lysophospholipase L1 (2-acylglycerophosphoethanolamine, n-C16:1) (periplasm) (EC 3.1.1.5), encoded by SB85_RS13220.
- H2O + 2-Acyl-sn-glycero-3-phosphoethanolamine dodecanoyl <-> H+ + Glycerophosphoethanolamine + ddca in the cytosol. Lysophospholipase L2 (2-acylglycerophosphoethanolamine, n-C12:0) (EC 3.1.1.5), encoded by SB85_RS13220.
- H2O + L-2-Lysophosphatidylethanolamine <-> H+ + Glycerophosphoethanolamine + octadecenoate in the cytosol. Lysophospholipase L1 (2-acylglycerophosphoethanolamine, n-C18:1) (periplasm) (EC 3.1.1.5), encoded by SB85_RS13220.
- H2O + 2-Acyl-sn-glycero-3-phosphoethanolamine (n-C16:0) <-> H+ + Palmitate + Glycerophosphoethanolamine in the cytosol. Lysophospholipase L2 (2-acylglycerophosphoethanolamine, n-C16:0) (EC 3.1.1.5), encoded by SB85_RS13220.
- H2O + 1-hexadecanoyl-sn-glycerol 3-phosphate <-> 2 H+ + Glycerol-3-phosphate + Palmitate in the cytosol. Lysophospholipase L1 (2-acylglycerophosphotidate, n-C16:0) (periplasm) (EC 3.1.1.5), encoded by SB85_RS13220.
- H2O + 2-dodecanoyl-sn-glycerol 3-phosphate <-> 2 H+ + Glycerol-3-phosphate + ddca in the cytosol. Lysophospholipase L2 (2-acylglycerophosphotidate, n-C12:0) (EC 3.1.1.5), encoded by SB85_RS13220.
- H2O + 1-dodecanoyl-sn-glycerol 3-phosphate <-> H+ + Glycerol-3-phosphate + ddca in the cytosol. Lysophospholipase L1 (2-acylglycerophosphotidate, n-C12:0) (periplasm) (EC 3.1.1.5), encoded by SB85_RS13220.
- H2O + 2-octadec-11-enoyl-sn-glycerol 3-phosphate <-> 2 H+ + Glycerol-3-phosphate + octadecenoate in the cytosol. Lysophospholipase L2 (2-acylglycerophosphotidate, n-C18:1) (EC 3.1.1.5), encoded by SB85_RS13220.
- H2O + Glycerophosphoglycerol <-> H+ + Glycerol-3-phosphate + Glycerol in the cytosol. Glycerophosphodiester phosphodiesterase (Glycerophosphoglycerol) (EC 3.1.4.46), encoded by SB85_RS10725 and SB85_RS07980 and SB85_RS07365.
- H2O + 1-octadec-11-enoyl-sn-glycerol 3-phosphate <-> 2 H+ + Glycerol-3-phosphate + octadecenoate in the cytosol. Lysophospholipase L1 (2-acylglycerophosphotidate, n-C18:1) (periplasm) (EC 3.1.1.5), encoded by SB85_RS13220.
- NADP + Glycerol-3-phosphate <-> NADPH + H+ + Glycerone-phosphate in the cytosol. sn-Glycerol-3-phosphate:NADP+ 2-oxidoreductase (EC 1.1.1.94), encoded by SB85_RS13680.
- NAD + Glycerol-3-phosphate <-> NADH + H+ + Glycerone-phosphate in the cytosol. sn-Glycerol-3-phosphate:NAD+ 2-oxidoreductase (EC 1.1.1.8, 1.1.1.94), encoded by SB85_RS13680.
- FAD + H+ + Glycerol-3-phosphate <-> Glycerone-phosphate + FADH2 in the cytosol. sn-Glycerol-3-phosphate:(acceptor) 2-oxidoreductase (EC 1.1.5.3, 1.1.99.5), encoded by SB85_RS15430.
- H+ + Glycerol-3-phosphate + Octadecanoyl-ACP -> ACP + 1-octadecanoyl-sn-glycerol 3-phosphate in the cytosol. glycerol-3-phosphate acyltransferase (C18:0) (EC 2.3.1.15), encoded by SB85_RS11920.
- H2O + 1-octadecanoyl-sn-glycerol 3-phosphate <-> H+ + Glycerol-3-phosphate + ocdca in the cytosol. Lysophospholipase L1 (2-acylglycerophosphotidate, n-C18:0) (periplasm) (EC 3.1.1.5), encoded by SB85_RS13220.
- Glycerol-3-phosphate + CDP-1,2-dihexadecanoylglycerol <-> CMP + Phosphatidylglycerophosphate dihexadecanoyl in the cytosol. Phosphatidylglycerol synthase (n-C16:0) (EC 2.7.8.5), encoded by SB85_RS10915 and SB85_RS20340.
- Glycerol-3-phosphate + CDP-1,2-dioctadec-11-enoylglycerol <-> CMP + Phosphatidylglycerophosphate dioctadec-11-enoyl in the cytosol. Phosphatidylglycerol synthase (n-C18:1) (EC 2.7.8.5), encoded by SB85_RS10915 and SB85_RS20340.
- H2O + 2-octadecanoyl-sn-glycerol 3-phosphate <-> 2 H+ + Glycerol-3-phosphate + ocdca in the cytosol. Lysophospholipase L2 (2-acylglycerophosphotidate, n-C18:0) (EC 3.1.1.5), encoded by SB85_RS13220.
- H2O + 2-hexadec-9-enoyl-sn-glycerol 3-phosphate <-> 2 H+ + Glycerol-3-phosphate + hexadecenoate in the cytosol. Lysophospholipase L2 (2-acylglycerophosphotidate, n-C16:1) (EC 3.1.1.5), encoded by SB85_RS13220.
- Glycerol-3-phosphate + Dodecanoyl-ACP -> ACP + 1-dodecanoyl-sn-glycerol 3-phosphate in the cytosol. glycerol-3-phosphate acyltransferase (C12:0) (EC 2.3.1.15), encoded by SB85_RS11920.
- H+ + Dodecanoyl-ACP + 1-dodecanoyl-sn-glycerol 3-phosphate -> ACP + 1,2-didodecanoyl-sn-glycerol 3-phosphate in the cytosol. 1-tetradecanoyl-sn-glycerol 3-phosphate O-acyltransferase (n-C12:0) (EC 2.3.1.51), encoded by SB85_RS15395 and SB85_RS10885 and SB85_RS13560.
- CTP + 1,2-didodecanoyl-sn-glycerol 3-phosphate <-> PPi + H+ + CDP-1,2-didodecanoylglycerol in the cytosol. CDP-diacylglycerol synthetase (n-C12:0) (EC 2.7.7.41), encoded by SB85_RS05155 and SB85_RS10880.
- L-Serine + CDP-1,2-didodecanoylglycerol -> CMP + 2 H+ + phosphatidylserine didodecanoyl in the cytosol. Phosphatidylserine syntase (n-C12:0) (EC 2.7.8.8), encoded by SB85_RS09485 and SB85_RS02630.
- 2 H+ + phosphatidylserine didodecanoyl <-> CO2 + phosphatidylethanolamine didodecanoyl in the cytosol. Phosphatidylserine decarboxylase (n-C12:0) (EC 4.1.1.65), encoded by SB85_RS05810.
- H2O + CDP-1,2-didodecanoylglycerol -> CMP + H+ + 1,2-didodecanoyl-sn-glycerol 3-phosphate in the cytosol. CDP-Diacylglycerol pyrophostatase (n-C12:0) (EC 3.6.1.26), encoded by SB85_RS19940 and SB85_RS18330.
- ATP + 1,2-Diacyl-sn-glycerol didodecanoyl <-> ADP + 1,2-didodecanoyl-sn-glycerol 3-phosphate in the cytosol. diacylglycerol kinase (n-C12:0) (EC 2.7.1.107), encoded by SB85_RS08760.
- Glycerol-3-phosphate + CDP-1,2-didodecanoylglycerol <-> CMP + Phosphatidylglycerophosphate didodecanoyl in the cytosol. Phosphatidylglycerol synthase (n-C12:0) (EC 2.7.8.5), encoded by SB85_RS10915 and SB85_RS20340.
- Glycerol-3-phosphate + CDP-1,2-dioctadecanoylglycerol <-> CMP + Phosphatidylglycerophosphate dioctadecanoyl in the cytosol. Phosphatidylglycerol synthase (n-C18:0) (EC 2.7.8.5), encoded by SB85_RS10915 and SB85_RS20340.
- H2O + 2-hexadecanoyl-sn-glycerol 3-phosphate <-> 2 H+ + Glycerol-3-phosphate + Palmitate in the cytosol. Lysophospholipase L2 (2-acylglycerophosphotidate, n-C16:0) (EC 3.1.1.5), encoded by SB85_RS13220.
- Glycerol-3-phosphate + Myristoyl-ACP -> ACP + 1-tetradecanoyl-sn-glycerol 3-phosphate in the cytosol. glycerol-3-phosphate acyltransferase (C14:0) (EC 2.3.1.15), encoded by SB85_RS11920.
- H+ + Myristoyl-ACP + 1-tetradecanoyl-sn-glycerol 3-phosphate -> ACP + 1,2-ditetradecanoyl-sn-glycerol 3-phosphate in the cytosol. 1-tetradecanoyl-sn-glycerol 3-phosphate O-acyltransferase (n-C14:0) (EC 2.3.1.51), encoded by SB85_RS15395 and SB85_RS10885 and SB85_RS13560.
- CTP + 1,2-ditetradecanoyl-sn-glycerol 3-phosphate <-> PPi + H+ + CDP-1,2-ditetradecanoylglycerol in the cytosol. CDP-diacylglycerol synthetase (n-C14:0) (EC 2.7.7.41), encoded by SB85_RS05155 and SB85_RS10880.
- L-Serine + CDP-1,2-ditetradecanoylglycerol -> CMP + 2 H+ + phosphatidylserine ditetradecanoyl in the cytosol. Phosphatidylserine syntase (n-C14:0) (EC 2.7.8.8), encoded by SB85_RS09485 and SB85_RS02630.
- 2 H+ + phosphatidylserine ditetradecanoyl <-> CO2 + phosphatidylethanolamine ditetradecanoyl in the cytosol. Phosphatidylserine decarboxylase (n-C14:0) (EC 4.1.1.65), encoded by SB85_RS05810.
- H2O + CDP-1,2-ditetradecanoylglycerol -> CMP + H+ + 1,2-ditetradecanoyl-sn-glycerol 3-phosphate in the cytosol. CDP-Diacylglycerol pyrophostatase (n-C14:0) (EC 3.6.1.26), encoded by SB85_RS19940 and SB85_RS18330.
- ATP + 1,2-Diacyl-sn-glycerol ditetradecanoyl <-> ADP + 1,2-ditetradecanoyl-sn-glycerol 3-phosphate in the cytosol. diacylglycerol kinase (n-C14:0) (EC 2.7.1.107), encoded by SB85_RS08760.
- Glycerol-3-phosphate + CDP-1,2-ditetradecanoylglycerol <-> CMP + Phosphatidylglycerophosphate ditetradecanoyl in the cytosol. Phosphatidylglycerol synthase (n-C14:0) (EC 2.7.8.5), encoded by SB85_RS10915 and SB85_RS20340.
- H2O + 1-tetradecanoyl-sn-glycerol 3-phosphate <-> H+ + Glycerol-3-phosphate + Myristic acid in the cytosol. Lysophospholipase L1 (2-acylglycerophosphotidate, n-C14:0) (periplasm) (EC 3.1.1.5), encoded by SB85_RS13220.
- 2 H+ + Glycerol-3-phosphate + Octadecenoyl-ACP -> ACP + 1-octadec-11-enoyl-sn-glycerol 3-phosphate in the cytosol. glycerol-3-phosphate acyltransferase (C18:1) (EC 2.3.1.15), encoded by SB85_RS11920.
- H+ + Octadecenoyl-ACP + 1-octadec-11-enoyl-sn-glycerol 3-phosphate -> ACP + 1,2-dioctadec-11-enoyl-sn-glycerol 3-phosphate in the cytosol. 1-octadec-7-enoyl-sn-glycerol 3-phosphate O-acyltransferase (n-C18:1) (EC 2.3.1.51), encoded by SB85_RS15395 and SB85_RS10885 and SB85_RS13560.
- ATP + 1,2-Diacyl-sn-glycerol dioctadec-11-enoyl <-> ADP + 1,2-dioctadec-11-enoyl-sn-glycerol 3-phosphate in the cytosol. diacylglycerol kinase (n-C18:1) (EC 2.7.1.107), encoded by SB85_RS08760.
- CTP + 1,2-dioctadec-11-enoyl-sn-glycerol 3-phosphate <-> PPi + H+ + CDP-1,2-dioctadec-11-enoylglycerol in the cytosol. CDP-diacylglycerol synthetase (n-C18:1) (EC 2.7.7.41), encoded by SB85_RS05155 and SB85_RS10880.
- H2O + CDP-1,2-dioctadec-11-enoylglycerol -> CMP + H+ + 1,2-dioctadec-11-enoyl-sn-glycerol 3-phosphate in the cytosol. CDP-Diacylglycerol pyrophostatase (n-C18:1) (EC 3.6.1.26), encoded by SB85_RS19940 and SB85_RS18330.
- L-Serine + CDP-1,2-dioctadec-11-enoylglycerol -> CMP + 2 H+ + phosphatidylserine dioctadec-11-enoyl in the cytosol. Phosphatidylserine syntase (n-C18:1) (EC 2.7.8.8), encoded by SB85_RS09485 and SB85_RS02630.
- 2 H+ + phosphatidylserine dioctadec-11-enoyl <-> CO2 + phosphatidylethanolamine dioctadec-11-enoyl in the cytosol. Phosphatidylserine decarboxylase (n-C18:1) (EC 4.1.1.65), encoded by SB85_RS05810.
- Glycerol-3-phosphate + CDP-1,2-ditetradec-7-enoylglycerol <-> CMP + Phosphatidylglycerophosphate ditetradec-7-enoyl in the cytosol. Phosphatidylglycerol synthase (n-C14:1) (EC 2.7.8.5), encoded by SB85_RS10915 and SB85_RS20340.
- H2O + 2-tetradecanoyl-sn-glycerol 3-phosphate <-> 2 H+ + Glycerol-3-phosphate + Myristic acid in the cytosol. Lysophospholipase L2 (2-acylglycerophosphotidate, n-C14:0) (EC 3.1.1.5), encoded by SB85_RS13220.
- 2 H+ + Glycerol-3-phosphate + Tetradecenoyl-ACP -> ACP + 1-tetradec-7-enoyl-sn-glycerol 3-phosphate in the cytosol. glycerol-3-phosphate acyltransferase (C14:1) (EC 2.3.1.15), encoded by SB85_RS11920.
- H2O + 1-tetradec-7-enoyl-sn-glycerol 3-phosphate -> 2 H+ + Glycerol-3-phosphate + tetradecenoate in the cytosol. Lysophospholipase L1 (2-acylglycerophosphotidate, n-C14:1) (periplasm) (EC 3.1.1.5), encoded by SB85_RS13220.
- 2 H+ + Glycerol-3-phosphate + Hexadecenoyl-ACP -> ACP + 1-hexadec-9-enoyl-sn-glycerol 3-phosphate in the cytosol. glycerol-3-phosphate acyltransferase (C16:1) (EC 2.3.1.15), encoded by SB85_RS11920.
- H+ + Hexadecenoyl-ACP + 1-hexadec-9-enoyl-sn-glycerol 3-phosphate -> ACP + 1,2-dihexadec-9-enoyl-sn-glycerol 3-phosphate in the cytosol. 1-hexadec-7-enoyl-sn-glycerol 3-phosphate O-acyltransferase (n-C16:1) (EC 2.3.1.51), encoded by SB85_RS15395 and SB85_RS10885 and SB85_RS13560.
- CTP + 1,2-dihexadec-9-enoyl-sn-glycerol 3-phosphate <-> PPi + H+ + CDP-1,2-dihexadec-9-enoylglycerol in the cytosol. CDP-diacylglycerol synthetase (n-C16:1) (EC 2.7.7.41), encoded by SB85_RS05155 and SB85_RS10880.
- L-Serine + CDP-1,2-dihexadec-9-enoylglycerol -> CMP + 2 H+ + phosphatidylserine dihexadec-9-enoyl in the cytosol. Phosphatidylserine syntase (n-C16:1) (EC 2.7.8.8), encoded by SB85_RS09485 and SB85_RS02630.
- 2 H+ + phosphatidylserine dihexadec-9-enoyl <-> CO2 + phosphatidylethanolamine dihexadec-9enoyl in the cytosol. Phosphatidylserine decarboxylase (n-C16:1) (EC 4.1.1.65), encoded by SB85_RS05810.
- H2O + CDP-1,2-dihexadec-9-enoylglycerol -> CMP + H+ + 1,2-dihexadec-9-enoyl-sn-glycerol 3-phosphate in the cytosol. CDP-Diacylglycerol pyrophostatase (n-C16:1) (EC 3.6.1.26), encoded by SB85_RS19940 and SB85_RS18330.
- ATP + 1,2-Diacyl-sn-glycerol dihexadec-9-enoyl <-> ADP + 1,2-dihexadec-9-enoyl-sn-glycerol 3-phosphate in the cytosol. diacylglycerol kinase (n-C16:1) (EC 2.7.1.107), encoded by SB85_RS08760.
- Glycerol-3-phosphate + CDP-1,2-dihexadec-9-enoylglycerol <-> CMP + Phosphatidylglycerophosphate dihexadec-9-enoyl in the cytosol. Phosphatidylglycerol synthase (n-C16:1) (EC 2.7.8.5), encoded by SB85_RS10915 and SB85_RS20340.
- H2O + 1-hexadec-9-enoyl-sn-glycerol 3-phosphate <-> 2 H+ + Glycerol-3-phosphate + hexadecenoate in the cytosol. Lysophospholipase L1 (2-acylglycerophosphotidate, n-C16:1) (periplasm) (EC 3.1.1.5), encoded by SB85_RS13220.
- 2 H+ + Glycerol-3-phosphate + Palmitoyl-ACP -> ACP + 1-hexadecanoyl-sn-glycerol 3-phosphate in the cytosol. glycerol-3-phosphate acyltransferase (C16:0) (EC 2.3.1.15), encoded by SB85_RS11920.
- H+ + Palmitoyl-ACP + 1-hexadecanoyl-sn-glycerol 3-phosphate -> ACP + 1,2-dihexadecanoyl-sn-glycerol 3-phosphate in the cytosol. 1-hexadecanoyl-sn-glycerol 3-phosphate O-acyltransferase (n-C16:0) (EC 2.3.1.51), encoded by SB85_RS15395 and SB85_RS10885 and SB85_RS13560.
- ATP + 1,2-Diacyl-sn-glycerol dihexadecanoyl <-> ADP + 1,2-dihexadecanoyl-sn-glycerol 3-phosphate in the cytosol. diacylglycerol kinase (n-C16:0) (EC 2.7.1.107), encoded by SB85_RS08760.
- CTP + 1,2-dihexadecanoyl-sn-glycerol 3-phosphate <-> PPi + H+ + CDP-1,2-dihexadecanoylglycerol in the cytosol. CDP-diacylglycerol synthetase (n-C16:0) (EC 2.7.7.41), encoded by SB85_RS05155 and SB85_RS10880.
- H2O + CDP-1,2-dihexadecanoylglycerol -> CMP + H+ + 1,2-dihexadecanoyl-sn-glycerol 3-phosphate in the cytosol. CDP-Diacylglycerol pyrophostatase (n-C16:0) (EC 3.6.1.26), encoded by SB85_RS19940 and SB85_RS18330.
- L-Serine + CDP-1,2-dihexadecanoylglycerol -> CMP + 2 H+ + phosphatidylserine dihexadecanoyl in the cytosol. Phosphatidylserine syntase (n-C16:0) (EC 2.7.8.8), encoded by SB85_RS09485 and SB85_RS02630.
- 2 H+ + phosphatidylserine dihexadecanoyl <-> CO2 + phosphatidylethanolamine dihexadecanoyl in the cytosol. Phosphatidylserine decarboxylase (n-C16:0) (EC 4.1.1.65), encoded by SB85_RS05810.
- H2O + 1-Acyl-sn-glycero-3-phosphoglycerol hexadec-9-enoyl <-> H+ + Glycerophosphoglycerol + hexadecenoate in the cytosol. Lysophospholipase L1 (2-acylglycerophosphoglycerol, n-C16:1) (periplasm) (EC 3.1.1.5), encoded by SB85_RS13220.
- H2O + 2-Acyl-sn-glycero-3-phosphoglycerol dodecanoyl <-> H+ + ddca + Glycerophosphoglycerol in the cytosol. Lysophospholipase L2 (2-acylglycerophosphoglycerol, n-C12:0) (EC 3.1.1.5), encoded by SB85_RS13220.
- H2O + 1-Acyl-sn-glycero-3-phosphoethanolamine dodecanoyl <-> H+ + Glycerophosphoethanolamine + ddca in the cytosol. Lysophospholipase L1 (2-acylglycerophosphoethanolamine, n-C12:0) (periplasm) (EC 3.1.1.5), encoded by SB85_RS13220.
- H2O + 2-Acyl-sn-glycero-3-phosphoethanolamine octadec-11-enoyl <-> H+ + Glycerophosphoethanolamine + octadecenoate in the cytosol. Lysophospholipase L2 (2-acylglycerophosphoethanolamine, n-C18:1) (EC 3.1.1.5), encoded by SB85_RS13220.
- H2O + 2-Acyl-sn-glycero-3-phosphoethanolamine tetradecanoyl <-> H+ + Glycerophosphoethanolamine + Myristic acid in the cytosol. Lysophospholipase L2 (2-acylglycerophosphoethanolamine, n-C14:0) (EC 3.1.1.5), encoded by SB85_RS13220.
- H2O + 2-Acyl-sn-glycero-3-phosphoethanolamine (n-C18:0) <-> H+ + Glycerophosphoethanolamine + ocdca in the cytosol. Lysophospholipase L2 (2-acylglycerophosphoethanolamine, n-C18:0) (EC 3.1.1.5), encoded by SB85_RS13220.
- H2O + 1-Acyl-sn-glycero-3-phosphoethanolamine tetradecanoyl <-> H+ + Glycerophosphoethanolamine + Myristic acid in the cytosol. Lysophospholipase L1 (2-acylglycerophosphoethanolamine, n-C14:0) (periplasm) (EC 3.1.1.5), encoded by SB85_RS13220.
- H2O + Glycerophosphoethanolamine -> H+ + Glycerol-3-phosphate + Aminoethanol in the cytosol. sn-Glycero-3-phosphoethanolamine glycerophosphohydrolase (EC 3.1.4.2, 3.1.4.46), encoded by SB85_RS10725 and SB85_RS07980 and SB85_RS07365.
- H2O + 1-Acyl-sn-glycero-3-phosphoethanolamine hexadecanoyl <-> H+ + Palmitate + Glycerophosphoethanolamine in the cytosol. Lysophospholipase L1 (2-acylglycerophosphoethanolamine, n-C16:0) (periplasm) (EC 3.1.1.5), encoded by SB85_RS13220.
- H2O + 1-Acyl-sn-glycero-3-phosphoglycerol hexadecanoyl <-> H+ + Palmitate + Glycerophosphoglycerol in the cytosol. Lysophospholipase L1 (2-acylglycerophosphoglycerol, n-C16:0) (periplasm) (EC 3.1.1.5), encoded by SB85_RS13220.
- H2O + 2-Acyl-sn-glycero-3-phosphoglycerol hexadecanoyl <-> H+ + Palmitate + Glycerophosphoglycerol in the cytosol. Lysophospholipase L2 (2-acylglycerophosphoglycerol, n-C16:0) (EC 3.1.1.5), encoded by SB85_RS13220.
- H2O + 1-Acyl-sn-glycero-3-phosphoglycerol octadecanoyl <-> H+ + ocdca + Glycerophosphoglycerol in the cytosol. Lysophospholipase L1 (2-acylglycerophosphoglycerol, n-C18:0) (periplasm) (EC 3.1.1.5), encoded by SB85_RS13220.
- H2O + 2-Acyl-sn-glycero-3-phosphoglycerol octadecanoyl <-> H+ + ocdca + Glycerophosphoglycerol in the cytosol. Lysophospholipase L2 (2-acylglycerophosphoglycerol, n-C18:0) (EC 3.1.1.5), encoded by SB85_RS13220.
- H+ + ocdca + 1-Acyl-sn-glycero-3-phosphoglycerol octadecanoyl -> H2O + Phosphatidylglycerol dioctadecanoyl in the cytosol. Phospholipase A2 (phosphatidylglycerol, n-C18:0) (periplasm) (EC 3.1.1.4), no gene assigned.
- H2O + 1-Acyl-sn-glycero-3-phosphoglycerol tetradec-7-enoyl <-> H+ + Glycerophosphoglycerol + tetradecenoate in the cytosol. Lysophospholipase L1 (2-acylglycerophosphoglycerol, n-C14:1) (periplasm) (EC 3.1.1.5), encoded by SB85_RS13220.
- H2O + 2-Acyl-sn-glycero-3-phosphoglycerol tetradecanoyl <-> H+ + Glycerophosphoglycerol + Myristic acid in the cytosol. Lysophospholipase L2 (2-acylglycerophosphoglycerol, n-C14:0) (EC 3.1.1.5), encoded by SB85_RS13220.
- H2O + 2-Acyl-sn-glycero-3-phosphoglycerol octadec-11-enoyl <-> H+ + Glycerophosphoglycerol + octadecenoate in the cytosol. Lysophospholipase L2 (2-acylglycerophosphoglycerol, n-C18:1) (EC 3.1.1.5), encoded by SB85_RS13220.
- H2O + 1-Acyl-sn-glycero-3-phosphoglycerol dodecanoyl <-> H+ + ddca + Glycerophosphoglycerol in the cytosol. Lysophospholipase L1 (2-acylglycerophosphoglycerol, n-C12:0) (periplasm) (EC 3.1.1.5), encoded by SB85_RS13220.
- H2O + 1-Acyl-sn-glycero-3-phosphoglycerol tetradecanoyl <-> H+ + Glycerophosphoglycerol + Myristic acid in the cytosol. Lysophospholipase L1 (2-acylglycerophosphoglycerol, n-C14:0) (periplasm) (EC 3.1.1.5), encoded by SB85_RS13220.
- H2O + 1-Acyl-sn-glycero-3-phosphoglycerol octadec-11-enoyl <-> H+ + Glycerophosphoglycerol + octadecenoate in the cytosol. Lysophospholipase L1 (2-acylglycerophosphoglycerol, n-C18:1) (periplasm) (EC 3.1.1.5), encoded by SB85_RS13220.
- H2O + 2-Acyl-sn-glycero-3-phosphoglycerol hexadec-9-enoyl <-> H+ + Glycerophosphoglycerol + hexadecenoate in the cytosol. Lysophospholipase L2 (2-acylglycerophosphoglycerol, n-C16:1) (EC 3.1.1.5), encoded by SB85_RS13220.
- H2O + 2-Acyl-sn-glycero-3-phosphoethanolamine hexadec-9-enoyl <-> H+ + Glycerophosphoethanolamine + hexadecenoate in the cytosol. Lysophospholipase L2 (2-acylglycerophosphoethanolamine, n-C16:1) (EC 3.1.1.5), encoded by SB85_RS13220.
- H2O + 1-Acyl-sn-glycero-3-phosphoethanolamine tetradec-7-enoyl <-> H+ + Glycerophosphoethanolamine + tetradecenoate in the cytosol. Lysophospholipase L1 (2-acylglycerophosphoethanolamine, n-C14:1) (periplasm) (EC 3.1.1.5), encoded by SB85_RS13220.
- H+ + Tetradecenoyl-ACP + 1-tetradec-7-enoyl-sn-glycerol 3-phosphate -> ACP + 1,2-ditetradec-7-enoyl-sn-glycerol 3-phosphate in the cytosol. 1-tetradec-7-enoyl-sn-glycerol 3-phosphate O-acyltransferase (n-C14:1) (EC 2.3.1.51), encoded by SB85_RS15395 and SB85_RS10885 and SB85_RS13560.
- ATP + 1,2-Diacyl-sn-glycerol ditetradec-7-enoyl <-> ADP + 1,2-ditetradec-7-enoyl-sn-glycerol 3-phosphate in the cytosol. diacylglycerol kinase (n-C14:1) (EC 2.7.1.107), encoded by SB85_RS08760.
- CTP + 1,2-ditetradec-7-enoyl-sn-glycerol 3-phosphate <-> PPi + H+ + CDP-1,2-ditetradec-7-enoylglycerol in the cytosol. CDP-diacylglycerol synthetase (n-C14:1) (EC 2.7.7.41), encoded by SB85_RS05155 and SB85_RS10880.
- H2O + CDP-1,2-ditetradec-7-enoylglycerol -> CMP + H+ + 1,2-ditetradec-7-enoyl-sn-glycerol 3-phosphate in the cytosol. CDP-Diacylglycerol pyrophostatase (n-C14:1) (EC 3.6.1.26), encoded by SB85_RS19940 and SB85_RS18330.
- L-Serine + CDP-1,2-ditetradec-7-enoylglycerol -> CMP + 2 H+ + phosphatidylserine ditetradec-7-enoyl in the cytosol. Phosphatidylserine syntase (n-C14:1) (EC 2.7.8.8), encoded by SB85_RS09485 and SB85_RS02630.
- 2 H+ + phosphatidylserine ditetradec-7-enoyl <-> CO2 + phosphatidylethanolamine ditetradec-7-enoyl in the cytosol. Phosphatidylserine decarboxylase (n-C14:1) (EC 4.1.1.65), encoded by SB85_RS05810.
- 2 H+ + Octadecanoyl-ACP + 1-octadecanoyl-sn-glycerol 3-phosphate -> ACP + 1,2-dioctadecanoyl-sn-glycerol 3-phosphate in the cytosol. 1-octadecanoyl-sn-glycerol 3-phosphate O-acyltransferase (n-C18:0) (EC 2.3.1.51), encoded by SB85_RS15395 and SB85_RS10885 and SB85_RS13560.
- CTP + 1,2-dioctadecanoyl-sn-glycerol 3-phosphate <-> PPi + H+ + CDP-1,2-dioctadecanoylglycerol in the cytosol. CDP-diacylglycerol synthetase (n-C18:0) (EC 2.7.7.41), encoded by SB85_RS05155 and SB85_RS10880.
- L-Serine + CDP-1,2-dioctadecanoylglycerol -> CMP + 2 H+ + phosphatidylserine dioctadecanoyl in the cytosol. Phosphatidylserine syntase (n-C18:0) (EC 2.7.8.8), encoded by SB85_RS09485 and SB85_RS02630.
- 2 H+ + phosphatidylserine dioctadecanoyl <-> CO2 + phosphatidylethanolamine dioctadecanoyl in the cytosol. Phosphatidylserine decarboxylase (n-C18:0) (EC 4.1.1.65), encoded by SB85_RS05810.
- H2O + CDP-1,2-dioctadecanoylglycerol <-> CMP + H+ + 1,2-dioctadecanoyl-sn-glycerol 3-phosphate in the cytosol. CDP-Diacylglycerol pyrophostatase (n-C18:0) (EC 3.6.1.26), encoded by SB85_RS19940 and SB85_RS18330.
- ATP + 1,2-Diacyl-sn-glycerol dioctadecanoyl <-> ADP + 1,2-dioctadecanoyl-sn-glycerol 3-phosphate in the cytosol. diacylglycerol kinase (n-C18:0) (EC 2.7.1.107), encoded by SB85_RS08760.
- H2O + Glycerophosphocholine -> H+ + Glycerol-3-phosphate + Choline in the cytosol. sn-Glycero-3-phosphocholine glycerophosphohydrolase (EC 3.1.4.2, 3.1.4.46), encoded by SB85_RS10725 and SB85_RS07980 and SB85_RS07365.
- H2O + 2-Acyl-sn-glycero-3-phosphoglycerol tetradec-7-enoyl -> H+ + Glycerophosphoglycerol + tetradecenoate in the cytosol. Lysophospholipase L2 (2-acylglycerophosphoglycerol, n-C14:1) (EC 3.1.1.5), encoded by SB85_RS13220.
- H2O + 2-Acyl-sn-glycero-3-phosphoethanolamine tetradec-7-enoyl -> H+ + Glycerophosphoethanolamine + tetradecenoate in the cytosol. Lysophospholipase L2 (2-acylglycerophosphoethanolamine, n-C14:1) (EC 3.1.1.5), encoded by SB85_RS13220.
- H2O + H+ + L-2-Lysophosphatidylethanolamine -> Glycerophosphoethanolamine + ocdca in the cytosol. Lysophospholipase L1 (2-acylglycerophosphoethanolamine, n-C18:0) (periplasm) (EC 3.1.1.5), encoded by SB85_RS13220.
- H2O + 2-tetradec-7-enoyl-sn-glycerol 3-phosphate -> 2 H+ + Glycerol-3-phosphate + tetradecenoate in the cytosol. Lysophospholipase L2 (2-acylglycerophosphotidate, n-C14:1) (EC 3.1.1.5), encoded by SB85_RS13220.

Genes: SB85_RS13220, SB85_RS15395, SB85_RS10885, SB85_RS13560, SB85_RS08760, SB85_RS05155, SB85_RS10880, SB85_RS09485, SB85_RS02630, SB85_RS10725, SB85_RS07980, SB85_RS07365, SB85_RS19940, SB85_RS18330, SB85_RS05810, SB85_RS13680, SB85_RS11920, SB85_RS10915, SB85_RS20340, SB85_RS15430

Subsystem: Glycerophospholipid metabolism